One subsystem of AGORA2 Streptococcus mutans M2A, a genome-scale metabolic model of Streptococcus mutans M2A, version 2.01: 14 reactions and 20 genes.

reaction | equation | compartment | EC | gene rule | PMID
ATP:Sedoheptulose 1-Phosphotransferase | Sedoheptulose + ATP <-> Sedoheptulose 1-phosphate + ADP + H+ | cytosol | 2.7.1.3 | SMU74_RS08175 | -
Phosphopentomutase | alpha-D-Ribose 1-phosphate <-> alpha-D-Ribose 5-phosphate | cytosol | 5.4.2.-, 5.4.2.2, 5.4.2.7 | WP_002283723.1 or SMU74_RS08790 | -
Phosphoribosylpyrophosphate Synthetase | ATP + alpha-D-Ribose 5-phosphate <-> AMP + H+ + 5-Phospho-alpha-D-ribose 1-diphosphate | cytosol | 2.7.6.1 | SMU74_RS00865 or SMU74_RS05660 | -
Ribose-5-Phosphate Isomerase | alpha-D-Ribose 5-phosphate <-> D-ribulose 5-phosphate(2-) | cytosol | 5.3.1.6 | SMU74_RS08785 or WP_002265572.1 | -
Ribulose 5-Phosphate 3-Epimerase | D-ribulose 5-phosphate(2-) <-> D-xylulose 5-phosphate(2-) | cytosol | 5.1.3.1 | (WP_002268026.1 or SMU74_RS08570) or (SMU74_RS05125 or WP_002264623.1) | -
Transketolase | alpha-D-Ribose 5-phosphate + D-xylulose 5-phosphate(2-) <-> Glyceraldehyde 3-phosphate + Sedoheptulose 7-phosphate | cytosol | 2.2.1.1 | SMU74_RS00500 or WP_002289129.1 | -
2-Deoxy-D-ribose-5-phosphate acetaldehyde-lyase | 2-deoxy-D-ribose 5-phosphate(2-) <-> Acetaldehyde + Glyceraldehyde 3-phosphate | cytosol | 4.1.2.4 | SMU74_RS08190 | -
Transaldolase | Glyceraldehyde 3-phosphate + Sedoheptulose 7-phosphate <-> D-Erythrose 4-phosphate + D-Fructose 6-phosphate | cytosol | 2.2.1.2 | SMU74_RS04885 or (I6L88_RS07820 or WP_002288433.1) | -
Sedoheptulose 1,7-bisphosphate D-glyceraldehyde-3-phosphate-lyase | Sedoheptulose 1,7-bisphosphate <-> Dihydroxyacetone phosphate + D-Erythrose 4-phosphate | cytosol | 4.1.2.13 | SMU74_RS06755 | -
Transketolase | D-Erythrose 4-phosphate + D-xylulose 5-phosphate(2-) <-> D-Fructose 6-phosphate + Glyceraldehyde 3-phosphate | cytosol | 2.2.1.1 | SMU74_RS00500 or WP_002289129.1 | -
ATPSedoheptulose 7-phosphate 1-phosphotransferase | ATP + Sedoheptulose 7-phosphate -> ADP + H+ + Sedoheptulose 1,7-bisphosphate | cytosol | 2.7.1.11 | SMU74_RS07895 or WP_002265524.1 | -
Xylitol Dehydrogenase (D-Xyulose-Forming) | NAD+ + xylitol <-> H+ + NADH + D-xylulose | cytosol | 1.1.1.9 | - | -
Xylulokinase | ATP + D-xylulose -> ADP + H+ + D-xylulose 5-phosphate(2-) | cytosol | 2.7.1.17 | - | -
2-Deoxy-D-Ribose 1-Phosphate 1, 5-Phosphomutase Ec:5.4.2.7 | 2-Deoxy-D-ribose 1-phosphate <-> 2-deoxy-D-ribose 5-phosphate(2-) | cytosol | 5.4.2.7 | SMU74_RS08790 or WP_002283723.1 | -

Genes: SMU74_RS08190, SMU74_RS06755, SMU74_RS08175, SMU74_RS07895, WP_002265524.1, WP_002283723.1, SMU74_RS08790, SMU74_RS00865, SMU74_RS05660, WP_002268026.1, SMU74_RS08570, SMU74_RS05125, WP_002264623.1, SMU74_RS08785, WP_002265572.1, SMU74_RS04885, I6L88_RS07820, WP_002288433.1, SMU74_RS00500, WP_002289129.1

Subsystem: Pentose phosphate pathway